A KEGG organism pathway
Organism: Luteibacter anthropi (Prokaryotes > Bacteria > other Gammaproteobacteria > Luteibacter) (part 1 of 2)
Genes are placed on KEGG's reference pathway by orthology. The organism may not use every step.

[Reaction sequence 1]
Step 1: beta-D-Glucose 6-phosphate <=> D-Glucono-1,5-lactone 6-phosphate. beta-D-Glucose 6-phosphate + NADP+ <=> D-Glucono-1,5-lactone 6-phosphate + NADPH + H+ (R02736, EC 1.1.1.363, 1.1.1.49). Catalysed by glucose-6-phosphate 1-dehydrogenase: zwf (KR767_02515), zwf (KR767_07390), zwf (KR767_16155). Alternatively: beta-D-Glucose 6-phosphate + NAD+ <=> D-Glucono-1,5-lactone 6-phosphate + NADH + H+ (R10907, EC 1.1.1.363). Catalysed by glucose-6-phosphate 1-dehydrogenase: zwf.
Step 2: D-Glucono-1,5-lactone 6-phosphate <=> 6-Phospho-D-gluconate. D-Glucono-1,5-lactone 6-phosphate + H2O <=> 6-Phospho-D-gluconate (R02035, EC 3.1.1.31). Catalysed by 6-phosphogluconolactonase: pgl (KR767_07395).
Step 3: 6-Phospho-D-gluconate <=> D-Ribulose 5-phosphate. 6-Phospho-D-gluconate + NADP+ <=> D-Ribulose 5-phosphate + CO2 + NADPH + H+ (R01528, EC 1.1.1.44). Catalysed by 6-phosphogluconate dehydrogenase: gnd (KR767_14825), gndA (KR767_18490). Alternatively: 6-Phospho-D-gluconate + NAD+ <=> D-Ribulose 5-phosphate + CO2 + NADH + H+ (R10221, EC 1.1.1.343). Catalysed by 6-phosphogluconate dehydrogenase: gnd, gndA.
Step 4: D-Ribulose 5-phosphate <=> D-Xylulose 5-phosphate (R01529, EC 5.1.3.1). Catalysed by ribulose-phosphate 3-epimerase: rpe (KR767_03765).
Step 5: From the product of step 3: D-Ribulose 5-phosphate <=> D-Ribose 5-phosphate. D-Ribose 5-phosphate <=> D-Ribulose 5-phosphate (R01056, EC 5.3.1.6). Catalysed by ribose 5-phosphate isomerase A: rpiA (KR767_04715).
Step 6: D-Ribose 5-phosphate + D-Xylulose 5-phosphate <=> Sedoheptulose 7-phosphate + D-Glyceraldehyde 3-phosphate. Sedoheptulose 7-phosphate + D-Glyceraldehyde 3-phosphate <=> D-Ribose 5-phosphate + D-Xylulose 5-phosphate (R01641, EC 2.2.1.1). Catalysed by transketolase: tkt (KR767_03010).
Step 7: Sedoheptulose 7-phosphate + D-Glyceraldehyde 3-phosphate <=> D-Erythrose 4-phosphate + D-Fructose 6-phosphate (R08575, EC 2.2.1.2). Catalysed by transaldolase: tal (KR767_08930).
Step 8: D-Erythrose 4-phosphate + D-Xylulose 5-phosphate <=> D-Fructose 6-phosphate + D-Glyceraldehyde 3-phosphate. D-Fructose 6-phosphate + D-Glyceraldehyde 3-phosphate <=> D-Erythrose 4-phosphate + D-Xylulose 5-phosphate (R01067, EC 2.2.1.1). Catalysed by transketolase: tkt.
Step 9: D-Fructose 6-phosphate <=> alpha-D-Glucose 6-phosphate. alpha-D-Glucose 6-phosphate <=> D-Fructose 6-phosphate (R13199, EC 5.3.1.9). Catalysed by glucose-6-phosphate isomerase: pgi (KR767_13615).
Step 10: alpha-D-Glucose 6-phosphate <=> beta-D-Glucose 6-phosphate (R02739, EC 5.3.1.9). Catalysed by glucose-6-phosphate isomerase: pgi.

[Reaction sequence 2 (genes listed for only part of it)]
Step 1: Oxaloacetate + Propanoyl-CoA <=> 2-Methylcitrate. 2-Methylcitrate + CoA <=> Propanoyl-CoA + Oxaloacetate + H2O (R00931, EC 2.3.3.5). Catalysed by 2-methylcitrate synthase: prpC (KR767_11920).
Step 2: 2-Methylcitrate <=> 2-Methyl-trans-aconitate. Reaction R11263. No gene is listed for this step.
Step 3: 2-Methyl-trans-aconitate <=> (Z)-But-2-ene-1,2,3-tricarboxylate. Reaction R11264. No gene is listed for this step.
  Alternative to steps 2-3: 2-Methylcitrate <=> (Z)-But-2-ene-1,2,3-tricarboxylate. 2-Methylcitrate <=> (Z)-But-2-ene-1,2,3-tricarboxylate + H2O (R04424, EC 4.2.1.79). Catalysed by 2-methylcitrate dehydratase: KR767_11965.
Step 4: (Z)-But-2-ene-1,2,3-tricarboxylate <=> (2S,3R)-3-Hydroxybutane-1,2,3-tricarboxylate. (2S,3R)-3-Hydroxybutane-1,2,3-tricarboxylate <=> (Z)-But-2-ene-1,2,3-tricarboxylate + H2O (R04425, EC 4.2.1.99). Catalysed by aconitate hydratase A / 2-methylisocitrate dehydratase: acnA (KR767_00745).
Step 5: (2S,3R)-3-Hydroxybutane-1,2,3-tricarboxylate <=> Succinate. (2S,3R)-3-Hydroxybutane-1,2,3-tricarboxylate <=> Pyruvate + Succinate (R00409, EC 4.1.3.30). Catalysed by isocitrate/methylisocitrate lyase: aceA (KR767_08310); methylisocitrate lyase: prpB (KR767_11915).
Step 6: Succinate <=> Fumarate. Quinone + Succinate <=> Hydroquinone + Fumarate (R02164, EC 1.3.5.1). Catalysed by succinate dehydrogenase flavoprotein subunit: sdhA (KR767_19335); succinate dehydrogenase iron-sulfur subunit: KR767_19330; succinate dehydrogenase cytochrome b subunit: sdhC (KR767_19345); succinate dehydrogenase membrane anchor subunit: sdhD (KR767_19340).
Step 7: Fumarate <=> (S)-Malate. (S)-Malate <=> Fumarate + H2O (R01082, EC 4.2.1.2). Catalysed by fumarate hydratase, class I: KR767_15280; fumarate hydratase, class II: KR767_20390.
Step 8: (S)-Malate <=> Oxaloacetate. (S)-Malate + NAD+ <=> Oxaloacetate + NADH + H+ (R00342, EC 1.1.1.37). Catalysed by malate dehydrogenase: KR767_14820.

[Reaction sequence 3]
Step 1: beta-D-Glucose 6-phosphate <=> D-Glucono-1,5-lactone 6-phosphate. Reaction R02736 (zwf), as in step 1 of reaction sequence 1.
Step 2: D-Glucono-1,5-lactone 6-phosphate <=> 6-Phospho-D-gluconate. Reaction R02035 (pgl), as in step 2 of reaction sequence 1.
Step 3: 6-Phospho-D-gluconate <=> 2-Dehydro-3-deoxy-6-phospho-D-gluconate. 6-Phospho-D-gluconate <=> 2-Dehydro-3-deoxy-6-phospho-D-gluconate + H2O (R02036, EC 4.2.1.12). Catalysed by phosphogluconate dehydratase: edd (KR767_07400).
Step 4: 2-Dehydro-3-deoxy-6-phospho-D-gluconate <=> D-Glyceraldehyde 3-phosphate + Pyruvate (R05605, EC 4.1.2.14). Catalysed by 2-dehydro-3-deoxyphosphogluconate aldolase / (4S)-4-hydroxy-2-oxoglutarate aldolase: eda (KR767_07405).

[Reaction sequence 4 (genes listed for only part of it)]
Step 1: CO2 + D-Ribulose 1,5-bisphosphate <=> 3-Phospho-D-glycerate. Reaction R00024. No gene is listed for this step.
Step 2: 3-Phospho-D-glycerate <=> 3-Phospho-D-glyceroyl phosphate. ATP + 3-Phospho-D-glycerate <=> ADP + 3-Phospho-D-glyceroyl phosphate (R01512, EC 2.7.2.3). Catalysed by phosphoglycerate kinase: KR767_02990.
Step 3: 3-Phospho-D-glyceroyl phosphate <=> D-Glyceraldehyde 3-phosphate. D-Glyceraldehyde 3-phosphate + Orthophosphate + NAD+ <=> 3-Phospho-D-glyceroyl phosphate + NADH + H+ (R01061, EC 1.2.1.12). Catalysed by glyceraldehyde 3-phosphate dehydrogenase (phosphorylating): gap (KR767_03050).
Step 4: D-Glyceraldehyde 3-phosphate <=> Glycerone phosphate (R01015, EC 5.3.1.1). Catalysed by triosephosphate isomerase (TIM): tpiA (KR767_20240).
Step 5: D-Glyceraldehyde 3-phosphate + Glycerone phosphate <=> D-Fructose 1,6-bisphosphate. D-Fructose 1,6-bisphosphate <=> Glycerone phosphate + D-Glyceraldehyde 3-phosphate (R01068, EC 4.1.2.13). Catalysed by fructose-bisphosphate aldolase, class I: KR767_03030; fructose-bisphosphate aldolase, class I: KR767_13755.
Step 6: D-Fructose 1,6-bisphosphate <=> D-Fructose 6-phosphate. D-Fructose 1,6-bisphosphate + H2O <=> D-Fructose 6-phosphate + Orthophosphate (R00762, EC 3.1.3.11). Catalysed by fructose-1,6-bisphosphatase I: KR767_06385.
Step 7: D-Fructose 6-phosphate + D-Glyceraldehyde 3-phosphate <=> D-Erythrose 4-phosphate + D-Xylulose 5-phosphate. Reaction R01067 (tkt), as in step 8 of reaction sequence 1.
Step 8: D-Erythrose 4-phosphate + Glycerone phosphate <=> Sedoheptulose 1,7-bisphosphate. Sedoheptulose 1,7-bisphosphate <=> Glycerone phosphate + D-Erythrose 4-phosphate (R01829, EC 4.1.2.13). Catalysed by fructose-bisphosphate aldolase, class I: KR767_03030; fructose-bisphosphate aldolase, class I: KR767_13755.
Step 9: From the product of step 7: D-Erythrose 4-phosphate + D-Fructose 6-phosphate <=> Sedoheptulose 7-phosphate + D-Glyceraldehyde 3-phosphate. Reaction R08575 (tal), as in step 7 of reaction sequence 1.
Step 10: From the product of step 8: Sedoheptulose 1,7-bisphosphate <=> Sedoheptulose 7-phosphate. Reaction R01845. No gene is listed for this step.
Step 11: Sedoheptulose 7-phosphate + D-Glyceraldehyde 3-phosphate <=> D-Ribose 5-phosphate + D-Xylulose 5-phosphate. Reaction R01641 (tkt), as in step 6 of reaction sequence 1.
Step 12: D-Ribose 5-phosphate <=> D-Ribulose 5-phosphate. Reaction R01056 (rpiA), as in step 5 of reaction sequence 1.
Step 13: From the product of step 11: D-Xylulose 5-phosphate <=> D-Ribulose 5-phosphate. Reaction R01529 (rpe), as in step 4 of reaction sequence 1.
Step 14: D-Ribulose 5-phosphate <=> D-Ribulose 1,5-bisphosphate. Reaction R01523. No gene is listed for this step.

[Reaction sequence 5 (genes listed for only part of it)]
Step 1: Acetyl-CoA <=> Pyruvate. Reaction R01196 or R10866. No gene is listed for this step.
Step 2: Pyruvate <=> Phosphoenolpyruvate. ATP + Pyruvate + H2O <=> AMP + Phosphoenolpyruvate + Orthophosphate (R00199, EC 2.7.9.2). Catalysed by pyruvate, water dikinase: ppsA (KR767_19945).
Step 3: Phosphoenolpyruvate <=> Oxaloacetate. Orthophosphate + Oxaloacetate <=> H2O + Phosphoenolpyruvate + CO2 (R00345, EC 4.1.1.31). Catalysed by phosphoenolpyruvate carboxylase: ppc (KR767_10265).
Step 4: Oxaloacetate <=> (S)-Malate. Reaction R00342 (KR767_14820), as in step 8 of reaction sequence 2.
Step 5: (S)-Malate <=> Fumarate. Reaction R01082 (KR767_15280, KR767_20390), as in step 7 of reaction sequence 2.
Step 6: Fumarate <=> Succinate. Reaction R02164 (sdhA, KR767_19330, sdhC, sdhD), as in step 6 of reaction sequence 2.
Step 7: Succinate <=> Succinyl-CoA. ATP + Succinate + CoA <=> ADP + Orthophosphate + Succinyl-CoA (R00405, EC 6.2.1.5). Catalysed by succinyl-CoA synthetase alpha subunit: sucD (KR767_10795); succinyl-CoA synthetase beta subunit: sucC (KR767_10790).
Step 8: Succinyl-CoA <=> 2-Oxoglutarate. Reaction R01197. No gene is listed for this step.
Step 9: 2-Oxoglutarate <=> Isocitrate. Isocitrate + NADP+ <=> 2-Oxoglutarate + CO2 + NADPH + H+ (R00267, EC 1.1.1.42). Catalysed by isocitrate dehydrogenase: KR767_05100.
Step 10: Isocitrate <=> cis-Aconitate. Isocitrate <=> cis-Aconitate + H2O (R01900, EC 4.2.1.3). Catalysed by aconitate hydratase A / 2-methylisocitrate dehydratase: acnA.
Step 11: cis-Aconitate <=> Citrate. Citrate <=> cis-Aconitate + H2O (R01325, EC 4.2.1.3). Catalysed by aconitate hydratase A / 2-methylisocitrate dehydratase: acnA.
Step 12: Citrate <=> (3S)-Citryl-CoA. Reaction R01322. No gene is listed for this step.
Step 13: (3S)-Citryl-CoA <=> Oxaloacetate + Acetyl-CoA. Reaction R00354. No gene is listed for this step.

[Further reactions]
  Acetyl-CoA <=> Malonyl-CoA. ATP + Acetyl-CoA + HCO3- <=> ADP + Orthophosphate + Malonyl-CoA (R00742, EC 6.4.1.2). Catalysed by acetyl-CoA carboxylase, biotin carboxylase subunit: accC (KR767_09720); acetyl-CoA carboxylase carboxyl transferase subunit alpha: KR767_01860; acetyl-CoA carboxylase carboxyl transferase subunit beta: accD (KR767_20365); acetyl-CoA carboxylase biotin carboxyl carrier protein: accB (KR767_09725).
  3-Hydroxypropionyl-CoA <=> Propenoyl-CoA. 3-Hydroxypropionyl-CoA <=> Propenoyl-CoA + H2O (R03045, EC 4.2.1.17). Catalysed by 3-hydroxyacyl-CoA dehydrogenase / enoyl-CoA hydratase / 3-hydroxybutyryl-CoA epimerase: KR767_19875.
  Propenoyl-CoA <=> Propanoyl-CoA. Propanoyl-CoA + NADP+ <=> Propenoyl-CoA + NADPH + H+ (R00919, EC 1.3.1.-). Catalysed by acrylyl-CoA reductase (NADPH): KR767_20835.
  Crotonoyl-CoA <=> (S)-3-Hydroxybutanoyl-CoA. (S)-3-Hydroxybutanoyl-CoA <=> Crotonoyl-CoA + H2O (R03026, EC 4.2.1.17). Catalysed by 3-hydroxyacyl-CoA dehydrogenase / enoyl-CoA hydratase / 3-hydroxybutyryl-CoA epimerase: KR767_19875.
  (S)-3-Hydroxybutanoyl-CoA <=> Acetoacetyl-CoA. (S)-3-Hydroxybutanoyl-CoA + NAD+ <=> Acetoacetyl-CoA + NADH + H+ (R01975, EC 1.1.1.35). Catalysed by 3-hydroxyacyl-CoA dehydrogenase / enoyl-CoA hydratase / 3-hydroxybutyryl-CoA epimerase: KR767_19875; 3-hydroxyacyl-CoA dehydrogenase: KR767_17905.
  Acetoacetyl-CoA <=> Acetyl-CoA. 2 Acetyl-CoA <=> CoA + Acetoacetyl-CoA (R00238, EC 2.3.1.16, 2.3.1.9). Catalysed by acetyl-CoA C-acetyltransferase: KR767_05930, KR767_20690; acetyl-CoA acyltransferase: KR767_17910.
  2-Hydroxymuconate semialdehyde <=> 2-Hydroxymuconate. 2-Hydroxymuconate semialdehyde + NAD+ + H2O <=> 2-Hydroxymuconate + NADH + H+ (R02762, EC 1.2.1.85). Catalysed by aminomuconate-semialdehyde/2-hydroxymuconate-6-semialdehyde dehydrogenase: KR767_20485.
  2-Hydroxy-5-methyl-cis,cis-muconic semialdehyde <=> 2-Hydroxy-5-methyl-cis,cis-muconate. 2-Hydroxy-5-methyl-cis,cis-muconic semialdehyde + NAD+ + H2O <=> 2-Hydroxy-5-methyl-cis,cis-muconate + NADH + H+ (R05353, EC 1.2.1.85). Catalysed by aminomuconate-semialdehyde/2-hydroxymuconate-6-semialdehyde dehydrogenase: KR767_20485.
  Acetoacetyl-CoA <=> (R)-3-Hydroxybutanoyl-CoA. (R)-3-Hydroxybutanoyl-CoA + NADP+ <=> Acetoacetyl-CoA + NADPH + H+ (R01977, EC 1.1.1.36). Catalysed by acetoacetyl-CoA reductase: phbB (KR767_01070).
  Oxaloacetate + Acetyl-CoA <=> Citrate. Citrate + CoA <=> Acetyl-CoA + H2O + Oxaloacetate (R00351, EC 2.3.3.1, 2.3.3.5). Catalysed by citrate synthase: KR767_09790; 2-methylcitrate synthase: prpC.
  Isocitrate <=> Oxalosuccinate. Isocitrate + NADP+ <=> Oxalosuccinate + NADPH + H+ (R01899, EC 1.1.1.42). Catalysed by isocitrate dehydrogenase: KR767_05100.
  Oxalosuccinate <=> 2-Oxoglutarate. Oxalosuccinate <=> 2-Oxoglutarate + CO2 (R00268, EC 1.1.1.42). Catalysed by isocitrate dehydrogenase: KR767_05100.
  2-Oxoglutarate <=> L-Glutamate. L-Glutamate + NADP+ + H2O <=> 2-Oxoglutarate + Ammonia + NADPH + H+ (R00248, EC 1.4.1.13). Catalysed by glutamate synthase (NADPH) large chain: gltB (KR767_04835); glutamate synthase (NADPH) small chain: KR767_04830.
  5-Aminopentanoate <=> 5-Oxopentanoate. 5-Aminopentanoate + 2-Oxoglutarate <=> 5-Oxopentanoate + L-Glutamate (R02274, EC 2.6.1.48). Catalysed by 4-aminobutyrate aminotransferase / (S)-3-amino-2-methylpropionate transaminase / 5-aminovalerate transaminase: KR767_11720.
  Glutaryl-CoA <=> Crotonoyl-CoA. Glutaryl-CoA + Electron-transferring flavoprotein <=> Crotonoyl-CoA + Reduced electron-transferring flavoprotein + CO2 (R02488, EC 1.3.8.6). Catalysed by glutaryl-CoA dehydrogenase: KR767_13450.
  L-2-Aminoadipate 6-semialdehyde <=> L-2-Aminoadipate (R13037). Catalysed by L-aminoadipate-semialdehyde dehydrogenase: KR767_20750.
  Glycine <=> L-Serine. 5,10-Methylenetetrahydrofolate + Glycine + H2O <=> Tetrahydrofolate + L-Serine (R00945, EC 2.1.2.1). Catalysed by glycine hydroxymethyltransferase: KR767_11370.
  Hydroxypyruvate <=> D-Glycerate. D-Glycerate + NAD+ <=> Hydroxypyruvate + NADH + H+ (R01388, EC 1.1.1.81). Catalysed by glyoxylate/hydroxypyruvate/2-ketogluconate reductase: KR767_15115.
  2-Phospho-D-glycerate <=> Phosphoenolpyruvate. 2-Phospho-D-glycerate <=> Phosphoenolpyruvate + H2O (R00658, EC 4.2.1.11). Catalysed by enolase 1/2/3: eno (KR767_13680), eno (KR767_16860).
  trans-Cinnamate <=> cis-3-(3-Carboxyethenyl)-3,5-cyclohexadiene-1,2-diol. trans-Cinnamate + Oxygen + NADH + H+ <=> cis-3-(3-Carboxyethenyl)-3,5-cyclohexadiene-1,2-diol + NAD+ (R06783, EC 1.14.12.19). Catalysed by 3-phenylpropionate/trans-cinnamate dioxygenase ferredoxin component: KR767_11700.
  5-Carboxy-2-pentenoyl-CoA <=> (3S)-3-Hydroxyadipyl-CoA. 5-Carboxy-2-pentenoyl-CoA + H2O <=> (3S)-3-Hydroxyadipyl-CoA (R06942, EC 4.2.1.17). Catalysed by 3-hydroxyacyl-CoA dehydrogenase / enoyl-CoA hydratase / 3-hydroxybutyryl-CoA epimerase: KR767_19875.
  (3S)-3-Hydroxyadipyl-CoA <=> 3-Oxoadipyl-CoA. (3S)-3-Hydroxyadipyl-CoA + NAD+ <=> 3-Oxoadipyl-CoA + NADH + H+ (R06941, EC 1.1.1.35). Catalysed by 3-hydroxyacyl-CoA dehydrogenase / enoyl-CoA hydratase / 3-hydroxybutyryl-CoA epimerase: KR767_19875.
  3-Oxoadipyl-CoA <=> Succinyl-CoA. Succinyl-CoA + Acetyl-CoA <=> CoA + 3-Oxoadipyl-CoA (R00829, EC 2.3.1.16). Catalysed by acetyl-CoA acyltransferase: KR767_17910.
  Acetate <=> Acetyl phosphate. ATP + Acetate <=> ADP + Acetyl phosphate (R00315, EC 2.7.2.1). Catalysed by acetate kinase: KR767_15285.
  Acetate <=> Acetyl-CoA. ATP + Acetate + CoA <=> AMP + Diphosphate + Acetyl-CoA (R00235, EC 6.2.1.1). Catalysed by acetyl-CoA synthetase: acs (KR767_06725).
  10-Formyltetrahydrofolate <=> 5,10-Methenyltetrahydrofolate. 5,10-Methenyltetrahydrofolate + H2O <=> 10-Formyltetrahydrofolate + H+ (R01655, EC 3.5.4.9). Catalysed by methylenetetrahydrofolate dehydrogenase (NADP+) / methenyltetrahydrofolate cyclohydrolase: folD (KR767_17850).
  5,10-Methenyltetrahydrofolate <=> 5,10-Methylenetetrahydrofolate. 5,10-Methylenetetrahydrofolate + NADP+ <=> 5,10-Methenyltetrahydrofolate + NADPH (R01220, EC 1.5.1.5). Catalysed by methylenetetrahydrofolate dehydrogenase (NADP+) / methenyltetrahydrofolate cyclohydrolase: folD.
  5,10-Methylenetetrahydrofolate <=> 5-Methyltetrahydrofolate. 5-Methyltetrahydrofolate + NAD+ <=> 5,10-Methylenetetrahydrofolate + NADH + H+ (R07168, EC 1.5.1.54). Catalysed by methylenetetrahydrofolate reductase (NADH): KR767_00545, metF (KR767_10250).
  (2R)-3-Sulfolactate <=> 3-Sulfopyruvate. (2R)-3-Sulfolactate + NAD+ <=> 3-Sulfopyruvate + NADH + H+ (R07136, EC 1.1.1.37). Catalysed by malate dehydrogenase: KR767_14820.
  D-Galactonate <=> 2-Dehydro-3-deoxy-D-galactonate. D-Galactonate <=> 2-Dehydro-3-deoxy-D-galactonate + H2O (R03033, EC 4.2.1.6). Catalysed by galactonate dehydratase: dgoD (KR767_08580).
  L-Aspartate <=> 4-Phospho-L-aspartate. ATP + L-Aspartate <=> ADP + 4-Phospho-L-aspartate (R00480, EC 2.7.2.4). Catalysed by bifunctional diaminopimelate decarboxylase / aspartate kinase: KR767_11535.
  4-Phospho-L-aspartate <=> L-Aspartate 4-semialdehyde. L-Aspartate 4-semialdehyde + Orthophosphate + NADP+ <=> 4-Phospho-L-aspartate + NADPH + H+ (R02291, EC 1.2.1.11). Catalysed by aspartate-semialdehyde dehydrogenase: KR767_15120.
  3-Oxopropanoate <=> Acetyl-CoA. 3-Oxopropanoate + CoA + NAD+ <=> Acetyl-CoA + CO2 + NADH + H+ (R00705, EC 1.2.1.18, 1.2.1.27). Catalysed by malonate-semialdehyde dehydrogenase (acetylating) / methylmalonate-semialdehyde dehydrogenase: KR767_03465, KR767_16230.
  3-Oxopropanoate <=> Acetyl-CoA. 3-Oxopropanoate + CoA + NADP+ <=> Acetyl-CoA + CO2 + NADPH + H+ (R00706, EC 1.2.1.18). Catalysed by malonate-semialdehyde dehydrogenase (acetylating) / methylmalonate-semialdehyde dehydrogenase: KR767_03465, KR767_16230.
  D-Fructose 6-phosphate <=> D-Fructose 1,6-bisphosphate. ATP + D-Fructose 6-phosphate <=> ADP + D-Fructose 1,6-bisphosphate (R00756, EC 2.7.1.11). Catalysed by ATP-dependent phosphofructokinase / diphosphate-dependent phosphofructokinase: KR767_04020.
  (S)-Malate <=> Pyruvate + CO2. (S)-Malate + NADP+ <=> Pyruvate + CO2 + NADPH + H+ (R00216, EC 1.1.1.40). Catalysed by malate dehydrogenase (oxaloacetate-decarboxylating)(NADP+): KR767_09170.
  Sulfate <=> Adenylyl sulfate. ATP + Sulfate <=> Diphosphate + Adenylyl sulfate (R00529, EC 2.7.7.4). Catalysed by sulfate adenylyltransferase: KR767_07900.
  Sulfite <=> Hydrogen sulfide. Hydrogen sulfide + 3 NADP+ + 3 H2O <=> Sulfite + 3 NADPH + 3 H+ (R00858, EC 1.8.1.2). Catalysed by sulfite reductase (NADPH) flavoprotein alpha-component: KR767_12240.
  3-(Methylthio)propanoyl-CoA <=> 3-(Methylthio)acryloyl-CoA. 3-(Methylthio)propanoyl-CoA + Acceptor <=> 3-(Methylthio)acryloyl-CoA + Reduced acceptor (R11130, EC 1.3.99.41). Catalysed by 3-(methylsulfanyl)propanoyl-CoA dehydrogenase: KR767_11275.
  Acetaldehyde <=> Acetate. Acetaldehyde + NAD+ + H2O <=> Acetate + NADH + H+ (R00710, EC 1.2.1.3). Catalysed by aldehyde dehydrogenase (NAD+): KR767_20620.
  Glycolate <=> Glyoxylate. Glycolate + NADP+ <=> Glyoxylate + NADPH + H+ (R00465, EC 1.1.1.79). Catalysed by glyoxylate/hydroxypyruvate/2-ketogluconate reductase: KR767_15115.
  Succinate <=> Succinyl-CoA. Succinyl-CoA + Acetate <=> Acetyl-CoA + Succinate (R10343, EC 2.8.3.18). Catalysed by succinyl-CoA:acetate CoA-transferase: KR767_01980.
  Fumarate + Acetoacetate <=> 4-Fumarylacetoacetate. Acetoacetate + Fumarate <=> 4-Fumarylacetoacetate + H2O (R01364, EC 3.7.1.2). Catalysed by fumarylacetoacetate (FAA) hydrolase: KR767_03060.
  (S)-Malate <=> Glyoxylate. (S)-Malate + CoA <=> Acetyl-CoA + H2O + Glyoxylate (R00472, EC 2.3.3.9). Catalysed by malate synthase: aceB (KR767_08315).
  Pyruvate <=> Phosphoenolpyruvate. ATP + Pyruvate <=> ADP + Phosphoenolpyruvate (R00200, EC 2.7.1.40). Catalysed by pyruvate kinase: pyk (KR767_03040).
  Phosphonoacetaldehyde <=> Acetaldehyde. Phosphonoacetaldehyde + H2O <=> Acetaldehyde + Orthophosphate (R00747, EC 3.11.1.1). Catalysed by phosphonoacetaldehyde hydrolase: KR767_17475.
  Pyruvate <=> Acetyl-CoA. Pyruvate + CoA + NAD+ <=> Acetyl-CoA + CO2 + NADH + H+ (R00209, EC 1.2.1.104). Catalysed by pyruvate dehydrogenase E1 component: aceE (KR767_09175), aceE (KR767_16740); dihydrolipoyl dehydrogenase: lpdA (KR767_03815), lpdA (KR767_20825); pyruvate dehydrogenase E2 component (dihydrolipoyllysine-residue acetyltransferase): aceF (KR767_03820), KR767_16735.
  Pyruvate + Succinate semialdehyde <=> 2,4-Dihydroxyhept-2-enedioate. Succinate semialdehyde + Pyruvate <=> 2,4-Dihydroxyhept-2-enedioate (R01647, EC 4.1.2.52). Catalysed by 4-hydroxy-2-oxoheptanedioate aldolase: KR767_16570.
  Oxaloacetate <=> Phosphoenolpyruvate. GTP + Oxaloacetate <=> GDP + Phosphoenolpyruvate + CO2 (R00431, EC 4.1.1.32). Catalysed by phosphoenolpyruvate carboxykinase (GTP): KR767_02735.
  Oxaloacetate <=> Phosphoenolpyruvate. ITP + Oxaloacetate <=> IDP + Phosphoenolpyruvate + CO2 (R00726, EC 4.1.1.32). Catalysed by phosphoenolpyruvate carboxykinase (GTP): KR767_02735.
  L-Glutamate <=> L-Glutamine. 2 L-Glutamate + NADP+ <=> L-Glutamine + 2-Oxoglutarate + NADPH + H+ (R00114, EC 1.4.1.13). Catalysed by glutamate synthase (NADPH) large chain: gltB; glutamate synthase (NADPH) small chain: KR767_04830.
  L-Glutamate <=> 2-Oxoglutarate. L-Glutamate + NAD+ + H2O <=> 2-Oxoglutarate + Ammonia + NADH + H+ (R00243, EC 1.4.1.2). Catalysed by glutamate dehydrogenase: KR767_13425.
  2-Oxoglutarate <=> Succinyl-CoA. 2-Oxoglutarate + CoA + NAD+ <=> Succinyl-CoA + CO2 + NADH + H+ (R08549, EC 1.2.1.105). Catalysed by 2-oxoglutarate dehydrogenase E1 component: KR767_20815; dihydrolipoyl dehydrogenase: lpdA; 2-oxoglutarate dehydrogenase E2 component (dihydrolipoamide succinyltransferase): odhB (KR767_20820).
  4-Aminobutanoate <=> Succinate semialdehyde. 4-Aminobutanoate + 2-Oxoglutarate <=> Succinate semialdehyde + L-Glutamate (R01648, EC 2.6.1.19). Catalysed by 4-aminobutyrate aminotransferase / (S)-3-amino-2-methylpropionate transaminase / 5-aminovalerate transaminase: KR767_11720.
  L-Glutamate <=> L-Glutamyl-tRNA(Glu). tRNA(Glu) + L-Glutamate + ATP <=> L-Glutamyl-tRNA(Glu) + Diphosphate + AMP (R05578, EC 6.1.1.17). Catalysed by glutamyl-tRNA synthetase: gltX (KR767_20335).
  L-Glutamyl-tRNA(Glu) <=> (S)-4-Amino-5-oxopentanoate. L-Glutamyl-tRNA(Glu) + NADPH + H+ <=> (S)-4-Amino-5-oxopentanoate + tRNA(Glu) + NADP+ (R04109, EC 1.2.1.70). Catalysed by glutamyl-tRNA reductase: hemA (KR767_02315).
  (S)-4-Amino-5-oxopentanoate <=> 5-Aminolevulinate. 5-Aminolevulinate <=> (S)-4-Amino-5-oxopentanoate (R02272, EC 5.4.3.8). Catalysed by glutamate-1-semialdehyde 2,1-aminomutase: hemL (KR767_03990).
  5-Aminolevulinate <=> Porphobilinogen. 2 5-Aminolevulinate <=> Porphobilinogen + 2 H2O (R00036, EC 4.2.1.24). Catalysed by porphobilinogen synthase: hemB (KR767_08810).
  Porphobilinogen <=> Hydroxymethylbilane. 4 Porphobilinogen + H2O <=> Hydroxymethylbilane + 4 Ammonia (R00084, EC 2.5.1.61). Catalysed by hydroxymethylbilane synthase: hemC (KR767_07190).

The pathway described above: Microbial metabolism in diverse environments - Luteibacter anthropi
KEGG pathway lanh01120
Class: Pathway map
